Ribosome - Zymomonas mobilis subsp. mobilis ATCC 10988
KEGG pathway zmm03010
Organism: Zymomonas mobilis subsp. mobilis ATCC 10988 (Prokaryotes > Bacteria > Alphaproteobacteria > Zymomonas)
Projected from a reference pathway through KEGG orthologs, so not all of it need apply to this organism.
Class: Genetic Information Processing > Translation

Genes
  Zmob_1354: ribosomal protein S1 [K02945]
  Zmob_0171: ribosomal protein S2 [K02967]
  Zmob_1050: ribosomal protein S3 [K02982]
  Zmob_1733: ribosomal protein S4 [K02986]
  Zmob_1061: ribosomal protein S5 [K02988]
  Zmob_0110: ribosomal protein S6 [K02990]
  Zmob_1040: ribosomal protein S7 [K02992]
  Zmob_1058: ribosomal protein S8 [K02994]
  Zmob_0416: ribosomal protein S9 [K02996]
  Zmob_1043: ribosomal protein S10 [K02946]
  Zmob_1067: 30S ribosomal protein S11 [K02948]
  Zmob_1039: ribosomal protein S12 [K02950]
  Zmob_1066: 30S ribosomal protein S13 [K02952]
  Zmob_1057: ribosomal protein S14 [K02954]
  Zmob_1077: ribosomal protein S15 [K02956]
  Zmob_0243: ribosomal protein S16 [K02959]
  Zmob_1053: 30S ribosomal protein S17 [K02961]
  Zmob_0109: ribosomal protein S18 [K02963]
  Zmob_1048: ribosomal protein S19 [K02965]
  Zmob_1741: ribosomal protein S20 [K02968]
  Zmob_1427: ribosomal protein S21 [K02970]
  Zmob_0560: ribosomal protein L1 [K02863]
  Zmob_1047: ribosomal protein L2 [K02886]
  Zmob_1044: 50S ribosomal protein L3 [K02906]
  Zmob_1045: ribosomal protein L4/L1e [K02926]
  Zmob_1056: ribosomal protein L5 [K02931]
  Zmob_1059: ribosomal protein L6 [K02933]
  Zmob_0558: ribosomal protein L7/L12 [K02935]
  Zmob_0108: ribosomal protein L9 [K02939]
  Zmob_0559: ribosomal protein L10 [K02864]
  Zmob_0561: ribosomal protein L11 [K02867]
  Zmob_0415: ribosomal protein L13 [K02871]
  Zmob_1054: ribosomal protein L14 [K02874]
  Zmob_1063: ribosomal protein L15 [K02876]
  Zmob_1051: ribosomal protein L16 [K02878]
  Zmob_1069: ribosomal protein L17 [K02879]
  Zmob_1060: ribosomal protein L18 [K02881]
  Zmob_0240: ribosomal protein L19 [K02884]
  Zmob_1607: ribosomal protein L20 [K02887]
  Zmob_0629: ribosomal protein L21 [K02888]
  Zmob_1049: ribosomal protein L22 [K02890]
  Zmob_1046: Ribosomal protein L25/L23 [K02892]
  Zmob_1055: ribosomal protein L24 [K02895]
  Zmob_1258: ribosomal 5S rRNA E-loop binding protein Ctc/L25/TL5 [K02897]
  Zmob_0630: ribosomal protein L27 [K02899]
  Zmob_0849: ribosomal protein L28 [K02902]
  Zmob_1052: ribosomal protein L29 [K02904]
  Zmob_1062: ribosomal protein L30 [K02907]
  Zmob_0182: ribosomal protein L31 [K02909]
  Zmob_1269: ribosomal protein L32 [K02911]
  Zmob_0807: ribosomal protein L33 [K02913]
  Zmob_1606: ribosomal protein L35 [K02916]
  Zmob_0094: 50S ribosomal protein L36 [K02919]
  Zmob_R0038: 16S ribosomal RNA [K01977]
  Zmob_R0047: 16S ribosomal RNA [K01977]
  Zmob_R0041: 23S ribosomal RNA [K01980]
  Zmob_R0050: 23S ribosomal RNA [K01980]
  Zmob_R0051: 5S ribosomal RNA [K01985]
  Zmob_R0042: 5S ribosomal RNA [K01985]
